Fatty acid biosynthesis in Saccharomyces cerevisiae S288C
Subsystem of The Consensus Genome-Scale Metabolic Model of Yeast (hongzhonglu/digital_cell_course), a genome-scale metabolic model of Saccharomyces cerevisiae S288C. It holds 25 reactions and 11 genes.

1. acetyl-CoA ACP transacylase
   acetyl-CoA + ACP1 <-> acetyl-ACP + CoA  (mitochondrion)
   Genes: ACP1 [YKL192C]
   Evidence: PMID 15387819
   KEGG R01624; MetaNetX MNXR95376

2. acetyl-CoA carboxylase, reaction, EC 6.3.4.14
   acetyl-CoA + ATP + bicarbonate -> ADP + H+ + malonyl-CoA + phosphate  (cytoplasm)
   Genes: BPL1 [YDL141W] and ACC1 [YNR016C]
   KEGG R00742; MetaNetX MNXR95219

3. fatty-acyl-CoA synthase (n-C16:0CoA), EC 2.3.1.86
   acetyl-CoA + 21 H+ + 7 malonyl-CoA + 14 NADPH -> 7 CO2 + 7 CoA + 7 H2O + 14 NADP(+) + palmitoyl-CoA  (cytoplasm)
   Genes: FAS1 [YKL182W] and FAS2 [YPL231W]
   Evidence: PMID 22345606

4. fatty-acyl-CoA synthase (n-C18:0CoA), EC 2.3.1.86
   acetyl-CoA + 24 H+ + 8 malonyl-CoA + 16 NADPH -> 8 CO2 + 8 CoA + 8 H2O + 16 NADP(+) + stearoyl-CoA  (cytoplasm)
   Genes: FAS1 [YKL182W] and FAS2 [YPL231W]
   Evidence: PMID 22345606

5. malonyl-CoA-ACP transacylase, EC 2.3.1.39
   malonyl-CoA + ACP1 <-> carboxyacetyl-ACP + CoA  (mitochondrion)
   Genes: ACP1 [YKL192C] and MCT1 [YOR221C]
   Evidence: PMID 15387819
   KEGG R01626; MetaNetX MNXR101421

6. 3-hydroxyacyl-thioester dehydratase (trans-but-2-enoyl-ACP), EC 4.2.1.-
   3-hydroxybutanoyl-ACP <-> H2O + trans-but-2-enoyl-ACP  (mitochondrion)
   Genes: HTD2 [YHR067W]
   Evidence: PMID 15387819

7. 3-hydroxyacyl-thioester dehydratase (trans-hex-2-enoyl-ACP), EC 4.2.1.-
   3-hydroxyhexanoyl-ACP <-> H2O + trans-hex-2-enoyl-ACP  (mitochondrion)
   Genes: HTD2 [YHR067W]
   Evidence: PMID 15387819

8. 3-hydroxyacyl-thioester dehydratase (trans-oct-2-enoyl-ACP), EC 4.2.1.-
   3-hydroxyoctanoyl-ACP <-> H2O + trans-oct-2-enoyl-ACP  (mitochondrion)
   Genes: HTD2 [YHR067W]
   Evidence: PMID 15387819
   MetaNetX MNXR137214
   Note: MetaNetX ID curated (PR #220)

9. fatty-acid--CoA ligase (dodecanoate), ER membrane, EC 6.2.1.3
   CoA + ATP + laurate <-> lauroyl-CoA + AMP + diphosphate  (endoplasmic reticulum membrane)
   Genes: FAA1 [YOR317W]
   Evidence: PMID 22345606
   MetaNetX MNXR120051

10. fatty-acid--CoA ligase (tetradecanoate), ER membrane, EC 6.2.1.3
   CoA + ATP + myristate <-> myristoyl-CoA + AMP + diphosphate  (endoplasmic reticulum membrane)
   Genes: FAA4 [YMR246W] or FAA1 [YOR317W]
   Evidence: PMID 22345606
   MetaNetX MNXR126663

11. fatty-acid--CoA ligase (hexadecanoate), ER membrane, EC 6.2.1.3
   CoA + ATP + palmitate <-> palmitoyl-CoA + AMP + diphosphate  (endoplasmic reticulum membrane)
   Genes: FAA4 [YMR246W] or FAA1 [YOR317W]
   Evidence: PMID 22345606
   KEGG R01280; MetaNetX MNXR99153

12. fatty-acid--CoA ligase (hexadecenoate), ER membrane, EC 6.2.1.3
   CoA + ATP + palmitoleate <-> palmitoleoyl-CoA(4-) + AMP + diphosphate  (endoplasmic reticulum membrane)
   Genes: FAA4 [YMR246W] or FAA1 [YOR317W]
   Evidence: PMID 22345606
   MetaNetX MNXR126667

13. fatty-acid--CoA ligase (octadecanoate), ER membrane, EC 6.2.1.3
   CoA + ATP + stearate <-> stearoyl-CoA + AMP + diphosphate  (endoplasmic reticulum membrane)
   Genes: FAA4 [YMR246W] or FAA1 [YOR317W]
   Evidence: PMID 22345606
   MetaNetX MNXR99164

14. fatty-acid--CoA ligase (octadecenoate), ER membrane, EC 6.2.1.3
   CoA + ATP + oleate <-> oleoyl-CoA + AMP + diphosphate  (endoplasmic reticulum membrane)
   Genes: FAA4 [YMR246W] or FAA1 [YOR317W]
   Evidence: PMID 22345606
   MetaNetX MNXR122919

15. fatty-acid--CoA ligase (dodecanoate), lipid particle, EC 6.2.1.3
   CoA + ATP + laurate <-> diphosphate + AMP + lauroyl-CoA  (lipid particle)
   Genes: FAA1 [YOR317W]
   Evidence: PMID 22345606
   MetaNetX MNXR120051

16. fatty-acid--CoA ligase (tetradecanoate), lipid particle, EC 6.2.1.3
   CoA + ATP + myristate <-> diphosphate + AMP + myristoyl-CoA  (lipid particle)
   Genes: FAA4 [YMR246W] or FAA1 [YOR317W]
   Evidence: PMID 22345606
   MetaNetX MNXR126663

17. fatty-acid--CoA ligase (hexadecanoate), lipid particle, EC 6.2.1.3
   CoA + ATP + palmitate <-> diphosphate + AMP + palmitoyl-CoA  (lipid particle)
   Genes: FAA4 [YMR246W] or FAA1 [YOR317W]
   Evidence: PMID 22345606
   KEGG R01280; MetaNetX MNXR99153

18. fatty-acid--CoA ligase (hexadecenoate), lipid particle, EC 6.2.1.3
   CoA + ATP + palmitoleate <-> diphosphate + AMP + palmitoleoyl-CoA(4-)  (lipid particle)
   Genes: FAA4 [YMR246W] or FAA1 [YOR317W]
   Evidence: PMID 22345606
   MetaNetX MNXR126667

19. fatty-acid--CoA ligase (octadecanoate), lipid particle, EC 6.2.1.3
   CoA + ATP + stearate <-> diphosphate + AMP + stearoyl-CoA  (lipid particle)
   Genes: FAA4 [YMR246W] or FAA1 [YOR317W]
   Evidence: PMID 22345606
   MetaNetX MNXR99164

20. fatty-acid--CoA ligase (octadecenoate), lipid particle, EC 6.2.1.3
   CoA + ATP + oleate <-> diphosphate + AMP + oleoyl-CoA  (lipid particle)
   Genes: FAA4 [YMR246W] or FAA1 [YOR317W]
   Evidence: PMID 22345606
   MetaNetX MNXR122919

21. fatty-acid--CoA ligase (arachidate), cell envelope, EC 6.2.1.3
   ATP + CoA + arachidate <-> AMP + diphosphate + icosanoyl-CoA  (cell envelope)
   Genes: FAA3 [YIL009W]
   Evidence: PMID 22345606

22. fatty-acid--CoA ligase (behenate), cell envelope, EC 6.2.1.3
   ATP + CoA + behenate <-> AMP + diphosphate + docosanoyl-CoA  (cell envelope)
   Genes: FAA3 [YIL009W]
   Evidence: PMID 22345606

23. fatty-acid--CoA ligase (lignoceric acid), cell envelope, EC 6.2.1.3
   ATP + CoA + lignoceric acid <-> AMP + diphosphate + tetracosanoyl-CoA  (cell envelope)
   Genes: FAA3 [YIL009W]
   Evidence: PMID 22345606
   MetaNetX MNXR126665

24. fatty-acid--CoA ligase (cerotic acid), cell envelope, EC 6.2.1.3
   ATP + CoA + cerotic acid <-> AMP + diphosphate + hexacosanoyl-CoA  (cell envelope)
   Genes: FAA3 [YIL009W]
   Evidence: PMID 22345606
   MetaNetX MNXR128076

25. long-chain-fatty-acid---CoA ligase, EC 6.2.1.3
   ATP + CoA + (9Z,12Z)-octadecadienoate -> AMP + diphosphate + trans-2,cis-9-octadecadienoyl-CoA  (cytoplasm)
   Genes: FAA1 [YOR317W] or FAA2 [YER015W] or FAA4 [YMR246W] or FAA3 [YIL009W]
   MetaNetX MNXR99175
   Note: metabolites observed in metabolomics data (PR #156)

Genes: ACP1, BPL1, ACC1, MCT1, FAS1, FAS2, HTD2, FAA1, FAA4, FAA3, FAA2